One subsystem of AGORA2 Escherichia coli S17, a genome-scale metabolic model of Escherichia coli S17, version 2.01: 4 reactions and 4 genes.

1. Carnityl-CoA dehydratse, EC 4.2.1.149
   L-Carnitinyl-CoA <-> crotonobetainyl-CoA + Water  (cytosol)
   Genes: C201_RS21615
   MetaNetX MNXR20191

2. 2,3-dihydroxybenzoate adenylate synthase, EC 2.7.7.58
   2,3-Dihydroxybenzoate + ATP + proton -> (2,3-Dihydroxybenzoyl)adenylate + Diphosphate  (cytosol)
   Genes: C201_RS19295
   MetaNetX MNXR1543

3. NADPH protein-disulfide oxidoreductase
   Nicotinamide adenine dinucleotide phosphate + Protein dithiol <-> proton + Nicotinamide adenine dinucleotide phosphate - reduced + Protein disulfide  (cytosol)
   Genes: C201_RS02620
   MetaNetX MNXR7442

4. Peptide-methionine thioredoxin-disulfide S-oxidoreductase
   Water + Peptide-L-methionine + Oxidized thioredoxin <-> Peptide-L-methionine (R)-S-oxide + Reduced thioredoxin  (cytosol)
   Genes: C201_RS14055
   MetaNetX MNXR85179

Subsystem: Others